Pyrimidine metabolism in Companilactobacillus farciminis
Subsystem of Lactobacillus farciminis strain 8-2 (Tjmoutinho/Lactobacillus), a genome-scale metabolic model of Companilactobacillus farciminis. It holds 28 reactions and 37 genes.
The model file names no subsystems; reactions are grouped by the subsystem or pathway that their identifiers have in BiGG, VMH, KEGG or MetaCyc, so a group may be only a fragment of its pathway.

- ATP + CMP + H+ ⇌ ADP + CDP in the cytosol. ATP:CMP phosphotransferase (EC 2.7.4.14, 2.7.4.25), encoded by 1612_._31_._peg_._126 or 1612_._31_._peg_._127.
- CDP + trdrd → H2O + dCDP + trdox in the cytosol. 2'-Deoxycytidine diphosphate:oxidized-thioredoxin 2'-oxidoreductase (EC 1.17.4.1), encoded by 1612_._31_._peg_._1961 and 1612_._31_._peg_._1962 and 1612_._31_._peg_._1963.
- ATP + H+ + dCMP ⇌ ADP + dCDP in the cytosol. ATP:dCMP phosphotransferase (EC 2.7.4.14, 2.7.4.25), encoded by 1612_._31_._peg_._126 or 1612_._31_._peg_._127.
- NADPH + H+ + trdox ⇌ NADP + trdrd in the cytosol. NADPH:oxidized-thioredoxin oxidoreductase (EC 1.6.4.5, 1.8.1.9), encoded by 1612_._31_._peg_._1181 or 1612_._31_._peg_._1752 or 1612_._31_._peg_._635 or 1612_._31_._peg_._957.
- CTP + trdrd → H2O + dCTP + trdox in the cytosol. 2'-Deoxyuridine 5'-triphosphate:oxydized-thioredoxin 2'-oxidoreductase (EC 1.17.4.2), encoded by 1612_._31_._peg_._1260.
- UTP + trdrd → H2O + dUTP + trdox in the cytosol. 2'-Deoxyuridine 5'-triphosphate:oxydized-thioredoxin 2'-oxidoreductase (EC 1.17.4.2), encoded by 1612_._31_._peg_._1260.
- H2O + dUTP → PPi + 2 H+ + dUMP in the cytosol. dUTP nucleotidohydrolase (EC 3.6.1.19, 3.6.1.23), encoded by 1612_._31_._peg_._592 or 1612_._31_._peg_._994.
- ATP + Deoxyuridine ⇌ ADP + H+ + dUMP in the cytosol. ATP:deoxyuridine 5'-phosphotransferase (EC 2.7.1.21), encoded by 1612_._31_._peg_._1534 or 1612_._31_._peg_._1535.
- ATP + H+ + dUMP ⇌ ADP + dUDP in the cytosol. ATP:dUMP phosphotransferase (EC 2.7.4.4, 2.7.4.9), encoded by 1612_._31_._peg_._336.
- 5-10-Methylenetetrahydrofolate + dUMP → dTMP + Dihydrofolate in the cytosol. 5,10-Methylenetetrahydrofolate:dUMP C-methyltransferase (EC 2.1.1.45), encoded by 1612_._31_._peg_._110.
- ATP + Thymidine ⇌ ADP + H+ + dTMP in the cytosol. ATP:thymidine 5'-phosphotransferase (EC 2.7.1.21), encoded by 1612_._31_._peg_._1534 or 1612_._31_._peg_._1535.
- ATP + H+ + dTMP ⇌ ADP + dTDP in the cytosol. ATP:dTMP phosphotransferase (EC 2.7.4.12, 2.7.4.13, 2.7.4.9), encoded by 1612_._31_._peg_._2370.
- UDP + trdrd → H2O + dUDP + trdox in the cytosol. 2'-Deoxyuridine 5'-diphosphate:oxidized-thioredoxin 2'-oxidoreductase (EC 1.17.4.1), encoded by 1612_._31_._peg_._1961 and 1612_._31_._peg_._1962 and 1612_._31_._peg_._1963.
- H2O + H+ + Cytosine → NH3 + Uracil in the cytosol. Cytosine aminohydrolase (EC 3.5.4.1), encoded by 1612_._31_._peg_._1746 or 1612_._31_._peg_._1747.
- Uracil + ribose-5-phosphate → H2O + Pseudouridine 5'-phosphate in the cytosol. uracil hydro-lyase (adding D-ribose 5-phosphate;pseudouridine-5'-phosphate-forming) (EC 3.2.-.-, 4.2.1.70), encoded by (1612_._31_._peg_._13 or 1612_._31_._peg_._14) and 1612_._31_._peg_._131.
- Uracil + PRPP → PPi + H+ + UMP in the cytosol. UMP:diphosphate phospho-alpha-D-ribosyltransferase (EC 2.4.2.9), encoded by 1612_._31_._peg_._15 and 1612_._31_._peg_._1530.
- ATP + H+ + UMP ⇌ ADP + UDP in the cytosol. ATP:UMP phosphotransferase (EC 2.7.4.14, 2.7.4.22, 2.7.4.4), encoded by 1612_._31_._peg_._511 or 1612_._31_._peg_._336.
- PRPP + Orotate → PPi + H+ + Orotidylic acid in the cytosol. Orotidine-5'-phosphate:diphosphate phospho-alpha-D-ribosyl-transferase (EC 2.4.2.10), encoded by 1612_._31_._peg_._2205 or 1612_._31_._peg_._390.
- H+ + Orotidylic acid → CO2 + UMP in the cytosol. orotidine-5'-phosphate carboxy-lyase (UMP-forming) (EC 4.1.1.23), encoded by 1612_._31_._peg_._2206.
- H2O + S-Dihydroorotate ⇌ H+ + N-Carbamoyl-L-aspartate in the cytosol. (S)-Dihydroorotate amidohydrolase (EC 3.5.2.3), encoded by 1612_._31_._peg_._2207.
- ITP + Cytidine ⇌ CMP + H+ + IDP in the cytosol. ITP:cytidine 5'-phosphotransferase (EC 2.7.1.48), encoded by 1612_._31_._peg_._126 or 1612_._31_._peg_._127.
- H2O + ATP + L-Glutamine + UTP → ADP + Phosphate + L-Glutamate + CTP + 2 H+ in the cytosol. UTP:L-glutamine amido-ligase (ADP-forming) (EC 6.3.4.2), encoded by 1612_._31_._peg_._453 or 1612_._31_._peg_._2295.
- ATP + NH3 + UTP ⇌ ADP + Phosphate + CTP + 2 H+ in the cytosol. UTP:ammonia ligase(ADP-forming) (EC 6.3.4.2), encoded by 1612_._31_._peg_._453 or 1612_._31_._peg_._2295.
- H2O + H+ + 5-Methylcytosine → NH3 + Thymine in the cytosol. 5-Methylcytosine aminohydrolase (EC 3.5.4.1), encoded by 1612_._31_._peg_._1746 or 1612_._31_._peg_._1747.
- H2O + 2 ATP + L-Glutamine + H2CO3 → 2 ADP + Phosphate + L-Glutamate + 2 H+ + Carbamoylphosphate in the cytosol. hydrogen-carbonate:L-glutamine amido-ligase (ADP-forming, carbamate-phosphorylating) (EC 6.3.5.5), encoded by (1612_._31_._peg_._16 or 1612_._31_._peg_._2099) and 1612_._31_._peg_._2098.
- L-Aspartate + Carbamoylphosphate → Phosphate + H+ + N-Carbamoyl-L-aspartate in the cytosol. Carbamoyl-phosphate:L-aspartate carbamoyltransferase (EC 2.1.3.2), encoded by 1612_._31_._peg_._2208 or 1612_._31_._peg_._2209.
- H2O + H+ + Deoxycytidine → NH3 + Deoxyuridine in the cytosol. Deoxycytidine aminohydrolase (EC 3.5.4.14, 3.5.4.5), encoded by 1612_._31_._peg_._329.
- H2O + H+ + Cytidine → NH3 + Uridine in the cytosol. Cytidine aminohydrolase (EC 3.5.4.5), encoded by 1612_._31_._peg_._329.